Glycolysis/gluconeogenesis in Comamonas testosteroni KF 1
Subsystem of AGORA2 Comamonas testosteroni KF 1, a genome-scale metabolic model of Comamonas testosteroni KF 1, version 2.01. It holds 24 reactions and 34 genes.

reaction | equation | compartment | EC | gene rule | PMID
ALCD2x: alcohol dehydrogenase (ethanol) | Ethanol + NAD+ ⇌ Acetaldehyde + H+ + NADH | cytosol | 1.1.1.1, 1.1.1.71 | CTESDRAFT_RS01620 or CTESDRAFT_RS26110 or CTESDRAFT_RS27415 or CTESDRAFT_RS06165 or CTESDRAFT_RS17335 | -
ALDD2x: Aldehyde Dehydrogenase (Acetaldehyde, NAD) | Acetaldehyde + H2O + NAD+ → Acetate + 2 H+ + NADH | cytosol | 1.2.1.3, 1.2.1.5 | CTESDRAFT_RS26460 or CTESDRAFT_RS04140 or CTESDRAFT_RS24575 | -
ACS: Acetyl Coenzyme A Synthetase | Acetate + ATP + CoA → Acetyl-CoA + AMP + Diphosphate | cytosol | 6.2.1.1 | CTESDRAFT_RS17890 | -
PDHbr: pyruvate dehydrogenase (dihydrolipoamide) reversible | S-Acetyldihydrolipoamide + CoA ⇌ Acetyl-CoA + dihydrolipoamide | cytosol | 2.3.1.12 | CTESDRAFT_RS12515 | -
PDHc: pyruvate dehydrogenase (dihydrolipoamide dehydrogenase) | dihydrolipoamide + NAD+ → H+ + lipoamide + NADH | cytosol | 1.8.1.4 | CTESDRAFT_RS04605 or CTESDRAFT_RS13100 or CTESDRAFT_RS12505 | -
ALDD8x: aldehyde dehydrogenase D glyceraldehyde NAD | D-Glyceraldehyde + H2O + NAD+ → D-glycerate + 2 H+ + NADH | cytosol | - | CTESDRAFT_RS24575 or CTESDRAFT_RS04140 or CTESDRAFT_RS26460 | -
ENO: Enolase | D-Glycerate 2-phosphate ⇌ H2O + Phosphoenolpyruvate | cytosol | 4.2.1.11 | CTESDRAFT_RS19345 | -
PYK: Pyruvate Kinase | ADP + H+ + Phosphoenolpyruvate → ATP + Pyruvate | cytosol | 2.7.1.40 | CTESDRAFT_RS26370 | -
LDH_L: L-Lactate Dehydrogenase | L-lactate + NAD+ ⇌ H+ + NADH + Pyruvate | cytosol | 1.1.1.27 | CTESDRAFT_RS20270 or CTESDRAFT_RS04860 or CTESDRAFT_RS07605 or CTESDRAFT_RS20250 | -
PPS: phosphoenolpyruvate synthase | ATP + H2O + Pyruvate → AMP + 2 H+ + Phosphoenolpyruvate + phosphate | cytosol | 2.7.9.2 | CTESDRAFT_RS25720 or CTESDRAFT_RS19075 | -
GALM1r: aldose 1-epimerase (glucose), reversible | beta D-glucose ⇌ D-glucose | cytosol | 5.1.3.3 | CTESDRAFT_RS21730 | -
PEPCK: Phosphoenolpyruvate Carboxykinase (GTP) | GTP + Oxaloacetate → CO2 + GDP + Phosphoenolpyruvate | cytosol | 4.1.1.32 | CTESDRAFT_RS25200 | -
PFK_2: Phosphofructokinase | ATP + D-Tagatose 6-phosphate → ADP + H+ + D-Tagatose 1,6-biphosphate | cytosol | 2.7.1.11 | CTESDRAFT_RS20040 | -
PGM: Phosphoglycerate Mutase | D-Glycerate 2-phosphate ⇌ 3-Phospho-D-glycerate | cytosol | 5.4.2.1, 5.4.2.11, 5.4.2.12 | CTESDRAFT_RS03505 | -
PGK: Phosphoglycerate Kinase | 3-Phospho-D-glycerate + ATP ⇌ 3-Phospho-D-glyceroyl phosphate + ADP | cytosol | 2.7.2.3 | CTESDRAFT_RS25860 | -
GAPD: Glyceraldehyde-3-Phosphate Dehydrogenase | Glyceraldehyde 3-phosphate + NAD+ + phosphate ⇌ 3-Phospho-D-glyceroyl phosphate + H+ + NADH | cytosol | 1.2.1.12, 1.2.1.59 | CTESDRAFT_RS26340 | -
PGMT: Phosphoglucomutase | D-Glucose 1-phosphate ⇌ D-Glucose 6-phosphate | cytosol | 5.4.2.2, 5.4.2.5, 5.4.2.8 | CTESDRAFT_RS12350 | -
G6PI: alpha-D-Glucose 6-phosphate ketol-isomerase | D-Glucose 6-phosphate ⇌ beta-D-glucose 6-phosphate | cytosol | 5.3.1.9 | CTESDRAFT_RS09365 or CTESDRAFT_RS04350 or CTESDRAFT_RS21935 | -
G6PI3: beta-D-Glucose 6-phosphate ketol-isomerase | beta-D-glucose 6-phosphate ⇌ D-Fructose 6-phosphate | cytosol | 5.3.1.9 | CTESDRAFT_RS04350 or CTESDRAFT_RS09365 or CTESDRAFT_RS21935 | -
PFK: Phosphofructokinase | ATP + D-Fructose 6-phosphate → ADP + D-Fructose 1,6-bisphosphate + H+ | cytosol | 2.7.1.11 | CTESDRAFT_RS20040 | -
FBA: Fructose-Bisphosphate Aldolase | D-Fructose 1,6-bisphosphate ⇌ Dihydroxyacetone phosphate + Glyceraldehyde 3-phosphate | cytosol | 4.1.2.13 | CTESDRAFT_RS26400 | -
TPI: Triose-Phosphate Isomerase | Dihydroxyacetone phosphate ⇌ Glyceraldehyde 3-phosphate | cytosol | 5.3.1.1 | CTESDRAFT_RS19690 | -
FBP: Fructose-Bisphosphatase | D-Fructose 1,6-bisphosphate + H2O → D-Fructose 6-phosphate + phosphate | cytosol | 3.1.3.11 | CTESDRAFT_RS08100 | -
PGI: Glucose-6-Phosphate Isomerase | D-Glucose 6-phosphate ⇌ D-Fructose 6-phosphate | cytosol | 5.3.1.9 | CTESDRAFT_RS21935 or CTESDRAFT_RS09365 or CTESDRAFT_RS04350 | -

Genes: CTESDRAFT_RS17890, CTESDRAFT_RS01620, CTESDRAFT_RS26110, CTESDRAFT_RS27415, CTESDRAFT_RS06165, CTESDRAFT_RS17335, CTESDRAFT_RS26460, CTESDRAFT_RS04140, CTESDRAFT_RS24575, CTESDRAFT_RS19345, CTESDRAFT_RS26400, CTESDRAFT_RS08100, CTESDRAFT_RS09365, CTESDRAFT_RS04350, CTESDRAFT_RS21935, CTESDRAFT_RS21730, CTESDRAFT_RS26340, CTESDRAFT_RS20270, CTESDRAFT_RS04860, CTESDRAFT_RS07605, CTESDRAFT_RS20250, CTESDRAFT_RS12515, CTESDRAFT_RS04605, CTESDRAFT_RS13100, CTESDRAFT_RS12505, CTESDRAFT_RS25200, CTESDRAFT_RS20040, CTESDRAFT_RS25860, CTESDRAFT_RS03505, CTESDRAFT_RS12350, CTESDRAFT_RS25720, CTESDRAFT_RS19075, CTESDRAFT_RS26370, CTESDRAFT_RS19690